SRR9205783.asm1 (Gibbons-Lab/2021_microbiome_course_data): Redox Metabolism
Organism: an organism or community that the file does not name
7 reactions and 7 genes.
The model file names no subsystems; reactions are grouped by the subsystem or pathway that their identifiers have in BiGG, VMH, KEGG or MetaCyc, so a group may be only a fragment of its pathway.

1. Aldehyde dehydrogenase  formaldehyde  NAD (ALDD1), EC 1.2.1.46
   Formaldehyde + H2O + Nicotinamide adenine dinucleotide => Formate + 2 H+ + Nicotinamide adenine dinucleotide - reduced  (cytosol)
   Genes: k141_38_123 or k141_52_190
   Rhea 16425, 16426; KEGG R00604; MetaNetX MNXR95732

2. CYTBD2
   2 H+ [cytosol] + Menaquinol 8 [cytosol] + 0.5 O2 [cytosol] => H2O [cytosol] + 2 H+ [extracellular space] + Menaquinone 8 [cytosol]
   Genes: k141_107_40
   MetaNetX MNXR97032

3. MYCTR
   2 Mycothiol (reduced) + Nicotinamide adenine dinucleotide phosphate <=> H+ + Mycothiol (oxidized - dimer) + Nicotinamide adenine dinucleotide phosphate - reduced  (cytosol)
   Genes: k141_7_31
   MetaNetX MNXR101792

4. MYCTR2
   Oxidized glutathione + 2 Mycothiol (reduced) => 2 Reduced glutathione + Mycothiol (oxidized - dimer)  (cytosol)
   Genes: k141_7_31
   MetaNetX MNXR101793

5. Nitronate Monooxygenase (NMO)
   Ethanolamine + Reduced FMN + O2 => Acetaldehyde + FMN C17H19N4O9P + Nitrite + 6 H+  (cytosol)
   Genes: k141_48_5 or k141_7_44

6. CMCBTFL
   Carboxymycobactin T (R=8 carbon, final carbon is carboxyl group) [cytosol] + Iron (Fe3+) [extracellular space] => Iron(III) chelated carboxymycobactin T (R=8 carbon, final carbon is carboxyl group) [cytosol]
   Genes: k141_9_23
   MetaNetX MNXR96798

7. CMCBTFU
   Iron(III) chelated carboxymycobactin T (R=8 carbon, final carbon is carboxyl group) => Carboxymycobactin T (R=8 carbon, final carbon is carboxyl group) + Iron (Fe3+) + H+  (cytosol)
   Genes: k141_9_23
   MetaNetX MNXR96799

Genes: k141_38_123, k141_52_190, k141_9_23, k141_107_40, k141_7_31, k141_48_5, k141_7_44